A KEGG organism pathway
Organism: Burkholderia thailandensis E444 (Prokaryotes > Bacteria > Betaproteobacteria > Burkholderia)
Projected from a reference pathway through KEGG orthologs, so not all of it need apply to this organism.

Reaction sequence 1:
(1) Phosphatidylethanolamine => Phosphatidyl-N-methylethanolamine. S-Adenosyl-L-methionine + Phosphatidylethanolamine <=> S-Adenosyl-L-homocysteine + Phosphatidyl-N-methylethanolamine (R02056, EC 2.1.1.17). Catalysed by phosphatidylethanolamine/phosphatidyl-N-methylethanolamine N-methyltransferase: BTJ_11.
(2) Phosphatidyl-N-methylethanolamine => Phosphatidyl-N-dimethylethanolamine. S-Adenosyl-L-methionine + Phosphatidyl-N-methylethanolamine <=> S-Adenosyl-L-homocysteine + Phosphatidyl-N-dimethylethanolamine (R03424, EC 2.1.1.71). Catalysed by phosphatidylethanolamine/phosphatidyl-N-methylethanolamine N-methyltransferase: BTJ_11.
(3) Phosphatidyl-N-dimethylethanolamine => Phosphatidylcholine. S-Adenosyl-L-methionine + Phosphatidyl-N-dimethylethanolamine <=> S-Adenosyl-L-homocysteine + Phosphatidylcholine (R01320, EC 2.1.1.71). Catalysed by phosphatidylethanolamine/phosphatidyl-N-methylethanolamine N-methyltransferase: BTJ_11.

Reaction sequence 2:
(1) Phosphatidate => CDP-diacylglycerol. CTP + Phosphatidate <=> Diphosphate + CDP-diacylglycerol (R01799, EC 2.7.7.41). Catalysed by phosphatidate cytidylyltransferase: BTJ_477.
(2) CDP-diacylglycerol => Phosphatidylserine. CDP-diacylglycerol + L-Serine <=> CMP + Phosphatidylserine (R01800, EC 2.7.8.8). Catalysed by CDP-diacylglycerol---serine O-phosphatidyltransferase: pssA (BTJ_1359).
(3) Phosphatidylserine => Phosphatidylethanolamine. Phosphatidylserine <=> Phosphatidylethanolamine + CO2 (R02055, EC 4.1.1.65). Catalysed by phosphatidylserine decarboxylase: BTJ_1360.

Further reactions:
- 1,2-Diacyl-sn-glycerol => Phosphatidate. ATP + 1,2-Diacyl-sn-glycerol <=> ADP + Phosphatidate (R02240, EC 2.7.1.107). Catalysed by diacylglycerol kinase (ATP): BTJ_1370.
- Phosphatidylcholine => Choline phosphate + 1,2-Diacyl-sn-glycerol. Phosphatidylcholine + H2O <=> 1,2-Diacyl-sn-glycerol + Choline phosphate (R01312, EC 3.1.4.3). Catalysed by phospholipase C: BTJ_3550, BTJ_4403, BTJ_2147, BTJ_5375, BTJ_158.
- sn-Glycero-3-phosphocholine => sn-Glycerol 3-phosphate + Choline. sn-Glycero-3-phosphocholine + H2O <=> Choline + sn-Glycerol 3-phosphate (R01030, EC 3.1.4.46). Catalysed by glycerophosphoryl diester phosphodiesterase: BTJ_3186, ugpQ (BTJ_2746).
- sn-Glycerol 3-phosphate <=> Glycerone phosphate. sn-Glycerol 3-phosphate + NAD+ <=> Glycerone phosphate + NADH + H+ (R00842, EC 1.1.1.94). Catalysed by glycerol-3-phosphate dehydrogenase (NAD(P)+): BTJ_2045.
- 1-Acyl-sn-glycerol 3-phosphate => Phosphatidate. Phosphatidate + CoA <=> 1-Acyl-sn-glycerol 3-phosphate + Acyl-CoA (R02241, EC 2.3.1.51). Catalysed by 1-acyl-sn-glycerol-3-phosphate acyltransferase: BTJ_3210, BTJ_1882.
- sn-Glycerol 3-phosphate <=> Glycerone phosphate. sn-Glycerol 3-phosphate + NADP+ <=> Glycerone phosphate + NADPH + H+ (R00844, EC 1.1.1.94). Catalysed by glycerol-3-phosphate dehydrogenase (NAD(P)+): BTJ_2045.
- sn-Glycerol 3-phosphate <=> Glycerone phosphate. sn-Glycerol 3-phosphate + FAD <=> Glycerone phosphate + FADH2 (R00848, EC 1.1.5.3). Catalysed by glycerol-3-phosphate dehydrogenase: BTJ_1865.
- sn-Glycerol 3-phosphate => 1-Acyl-sn-glycerol 3-phosphate. Acyl phosphate + sn-Glycerol 3-phosphate <=> 1-Acyl-sn-glycerol 3-phosphate + Orthophosphate (R12241, EC 2.3.1.275). Catalysed by acyl phosphate:glycerol-3-phosphate acyltransferase: plsY (BTJ_1693).
- Phosphatidylethanolamine => Ethanolamine phosphate + 1,2-Diacyl-sn-glycerol. Phosphatidylethanolamine + H2O <=> 1,2-Diacyl-sn-glycerol + Ethanolamine phosphate (R02052, EC 3.1.4.3). Catalysed by phospholipase C: BTJ_3550, BTJ_4403, BTJ_2147, BTJ_5375, BTJ_158.
- Ethanolamine <=> Acetaldehyde. Ethanolamine <=> Acetaldehyde + Ammonia (R00749, EC 4.3.1.7). Catalysed by ethanolamine ammonia-lyase large subunit: BTJ_2484; ethanolamine ammonia-lyase small subunit: BTJ_2485.
- sn-Glycero-3-phosphoethanolamine => Ethanolamine + sn-Glycerol 3-phosphate. sn-Glycero-3-phosphoethanolamine + H2O <=> Ethanolamine + sn-Glycerol 3-phosphate (R01470, EC 3.1.4.46). Catalysed by glycerophosphoryl diester phosphodiesterase: BTJ_3186, ugpQ.
- Phosphatidylglycerophosphate => Phosphatidylglycerol. Phosphatidylglycerophosphate + H2O <=> Phosphatidylglycerol + Orthophosphate (R02029, EC 3.1.3.27). Catalysed by phosphatidylglycerophosphatase A: BTJ_2951.
- Phosphatidylglycerol => 1,2-Diacyl-sn-glycerol + 1,2-Diacyl-sn-glycerol. Phosphatidylglycerol + H2O <=> 1,2-Diacyl-sn-glycerol + sn-Glycerol 3-phosphate (R02027, EC 3.1.4.3). Catalysed by phospholipase C: BTJ_3550, BTJ_4403, BTJ_2147, BTJ_5375, BTJ_158.
- Phosphatidylglycerol => Cardiolipin. 2 Phosphatidylglycerol <=> Cardiolipin + Glycerol (R07390, EC 2.7.8.-). Catalysed by cardiolipin synthase A/B: cls (BTJ_457), BTJ_1901.
- Phosphatidylglycerol => Cardiolipin. Phosphatidylglycerol + Phosphatidylethanolamine <=> Cardiolipin + Ethanolamine (R11062, EC 2.7.8.-). Catalysed by cardiolipin synthase C: BTJ_4816.

Compounds on the reference map, across all species:
Acyl-CoA; L-Serine; Acetaldehyde; sn-Glycerol 3-phosphate; Glycerone phosphate; Choline; Phosphatidylcholine; Ethanolamine; CDP-diacylglycerol; CDP-choline; Phosphatidylglycerol; Ethanolamine phosphate; Phosphatidylethanolamine; Phosphatidate; CDP-glycerol; CDP-ethanolamine; Choline phosphate; sn-Glycerol 1-phosphate; 1,2-Diacyl-sn-glycerol; sn-Glycero-3-phosphocholine; 1-Acyl-sn-glycerol 3-phosphate; 1-Phosphatidyl-D-myo-inositol; N-Methylethanolamine phosphate; sn-Glycero-3-phosphoethanolamine; Phosphatidyl-N-methylethanolamine; Acetylcholine; Phosphatidylserine; Acylglycerone phosphate; 1-Acylglycerophosphoinositol; L-Serine-phosphoethanolamine; Phosphatidylglycerophosphate; 2-Acyl-sn-glycerol 3-phosphate; 1-Acyl-sn-glycero-3-phosphocholine; 2-Acyl-sn-glycero-3-phosphocholine; Phosphatidyl-N-dimethylethanolamine; 1-Acyl-sn-glycero-3-phosphoethanolamine; 3-(O-Geranylgeranyl)-sn-glycerol 1-phosphate; 2,3-Bis-(O-geranylgeranyl)-sn-glycerol 1-phosphate; 2-Acyl-sn-glycero-3-phosphoethanolamine; 2-Acyl-sn-glycero-3-phosphoserine; Aminoacyl-phosphatidylglycerol; Cardiolipin; Triethanolamine; Diethanolamine; Phosphodimethylethanolamine; CDP-2,3-bis-(O-geranylgeranyl)-sn-glycerol; 1-Acyl-sn-glycero-3-phosphoserine; 1-Acyl-sn-glycero-3-phosphoglycerol; Monolysocardiolipin; Diacylglycerylhomoserine; Diacylglyceryl-N,N,N-trimethylhomoserine; 2,3-Bis-(O-geranylgeranyl)-sn-glycero-1-phospho-L-serine; 2,3-Bis-(O-phytanyl)-sn-glycerol 1-phosphate; Heptaprenylglyceryl phosphate; Heptaprenylglycerol; Diacetylheptaprenylglycerol

The pathway described above: Glycerophospholipid metabolism - Burkholderia thailandensis E444
KEGG pathway btj00564
Class: Metabolism > Lipid metabolism

Modules complete in this genome:
- Phosphatidylcholine (PC) biosynthesis, PE => PC (M00091)
- Phosphatidylethanolamine (PE) biosynthesis, PA => PS => PE (M00093)

Related pathways:
- Glycolysis / Gluconeogenesis; Glycine, serine and threonine metabolism; Glycerolipid metabolism; Inositol phosphate metabolism; Pyruvate metabolism
